# Triacylglycerol Metabolism TG(14:1(9Z)/16:0/16:0) (SMP0006868, PW007726)

Organism: Saccharomyces cerevisiae
Category: Metabolite Pathway / Metabolic

## Description
A triglyceride (TG, triacylglycerol, TAG, or triacylglyceride) is an ester derived from glycerol and three fatty acids. The biosynthesis of triacylglycerol is localized to the endoplasmic reticulum membrane and starts with glycerol 3-phosphate reacting with acyl-CoA through a glycerol-3-phosphate O-acyltransferase resulting in the release of lysophosphatidic acid (LPA). This, in turn, reacts with an acyl-CoA through a lipase complex resulting in the release of CoA and phosphatidic acid. Phosphatidic acid reacts with water through a phosphatidic acid phosphohydrolase 1 resulting in the release of a phosphate and a diacylglycerol. This reaction can be reversed through a CTP-dependent diacylglycerol kinase. The diacylglycerol reacts in the endoplasmic reticulum with an acyl-CoA through a diacylglycerol O-acyltransferase resulting in the release of coenzyme A and a triacylglycerol. Triacylglycerol metabolism begins with a reaction with water through lipase resulting in the release of a fatty acid, hydrogen ion, and a diacylglycerol. Diacylglycerol then reacts with a lipase 3 resulting in the release of a fatty acid and a monoacylglycerol. Monoacylglycerol reacts with monoglyceride lipase resulting in the release of a fatty acid in glycerol.

## Reactions and transport
1. long-chain fatty acyl-CoA + Glycerol 3-phosphate => Coenzyme A + LPA(14:1(9Z)/0:0); enzyme: glycerol-3-phosphate O-acyltransferase / dihydroxyacetone phosphate acyltransferase (GPT2); EC 2.3.1.15,2.3.1.42
2. long-chain fatty acyl-CoA + LPA(14:1(9Z)/0:0) => Coenzyme A + PA(14:1(9Z)/16:0); enzyme: oleoyl-CoA: lysophosphatidate acyltransferase (LOA1, ALE1, TGL4, SLC1, TGL5); EC 2.3.1.23,2.3.1.51
3. Water + PA(14:1(9Z)/16:0) => Phosphate + DG(14:1(9Z)/16:0/0:0); enzyme: Phosphatidic acid phosphohydrolase 1 (PAH1); EC 3.1.3.4
4. Water + DG(14:1(9Z)/16:0/0:0) => Palmitic acid + Hydrogen Ion + MG(16:0/0:0/0:0); enzyme: Lipase 3 (TGL3); EC 3.1.1.3
5. Water + MG(16:0/0:0/0:0) => Glycerol + Palmitic acid + Hydrogen Ion; enzyme: Monoglyceride lipase (YJU3); EC 3.1.1.23
6. DG(14:1(9Z)/16:0/0:0) + MG(16:0/0:0/0:0) => TG(14:1(9Z)/16:0/16:0)
7. Water + TG(14:1(9Z)/16:0/16:0) => Hydrogen Ion + Fatty Acid + DG(14:1(9Z)/16:0/0:0); enzyme: triacylglycerol lipase complex (TGL3, TGL4, TGL5, TGL1, TGL2); EC 3.1.1.13
8. long-chain fatty acyl-CoA + DG(14:1(9Z)/16:0/0:0) => Coenzyme A + TG(14:1(9Z)/16:0/16:0); enzyme: Diacylglycerol O-acyltransferase 1 (DGA1); EC 2.3.1.20,2.3.1.22
9. Cytidine triphosphate + DG(14:1(9Z)/16:0/0:0) => CDP + Hydrogen Ion + PA(14:1(9Z)/16:0); enzyme: CTP-dependent diacylglycerol kinase 1 (DGK1); EC 2.7.1.174
10. long-chain fatty acyl-CoA + Glycerol 3-phosphate => Coenzyme A + LPA(14:1(9Z)/0:0); enzyme: Glycerol-3-phosphate O-acyltransferase (GPT2, SCT1); EC 2.3.1.15,2.3.1.42

## Proteins
Lipase 3 (TGL3, P40308); Lipase 2 (TGL2, P54857); Lipase 5 (TGL5, Q12043); Lipase 4 (TGL4, P36165); Diacylglycerol O-acyltransferase 1 (DGA1, Q08650); Sterol esterase TGL1 (TGL1, P34163); Monoglyceride lipase (YJU3, P28321); Glycerol-3-phosphate O-acyltransferase 2 (GPT2, P36148); Glycerol-3-phosphate O-acyltransferase 1 (SCT1, P32784); acyl-CoA:lyso-phospholipid acyltransferase (ALE1, Q08548); Probable 1-acyl-sn-glycerol-3-phosphate acyltransferase (SLC1, P33333); Lysophosphatidic acid:oleoyl-CoA acyltransferase 1 (LOA1, Q06508); glycerol-3-phosphate O-acyltransferase / dihydroxyacetone phosphate acyltransferase (GPT2, P36148); CTP-dependent diacylglycerol kinase 1 (DGK1, Q12382); Phosphatidic acid phosphohydrolase 1 (PAH1, P32567)

## Metabolites
CDP; Coenzyme A; Cytidine triphosphate; DG(14:1(9Z)/16:0/0:0); Fatty Acid; Glycerol; Glycerol 3-phosphate; Hydrogen Ion; LPA(14:1(9Z)/0:0); MG(16:0/0:0/0:0); PA(14:1(9Z)/16:0); Palmitic acid; Phosphate; TG(14:1(9Z)/16:0/16:0); Water; long-chain fatty acyl-CoA

## References
PMID 10515935, PMID 16916618, PMID 16267052, PMID 22345606, PMID 11544256, PMID 8196765, PMID 24374639, PMID 7608137, PMID 1332308, PMID 9169874, PMID 8972579, PMID 8203164, PMID 8408076, PMID 9169867